2702.334 (emmamglass/Gardnerella_Pangenome): Riboflavin metabolism
Organism: Gardnerella vaginalis
4 reactions and 3 genes.
The model file names no subsystems; reactions are grouped by the subsystem or pathway that their identifiers have in BiGG, VMH, KEGG or MetaCyc, so a group may be only a fragment of its pathway.
The model names genes by KEGG entries, such as lbw:C3V36_08805. These are probably homologs, not this organism's own genes.

1. 5-amino-6-(5-phosphoribitylamino)uracil phosphatase, EC 3.1.3.-, 3.1.3.104
   5-Amino-6--5-phosphoribitylaminouracil + H2O => 4--1-D-Ribitylamino-5-aminouracil + Phosphate  (cytosol)
   Genes: lbw:C3V36_08805

2. ATP:riboflavin 5'-phosphotransferase, EC 2.7.1.26
   Riboflavin + ATP <=> FMN + ADP  (cytosol)
   Genes: gva:HMPREF0424_0288 or sbr:SY1_23010

3. ATP:FMN adenylyltransferase, EC 2.7.7.2
   ATP + FMN => FAD + PPi  (cytosol)
   Genes: gva:HMPREF0424_0288 or sbr:SY1_23010

4. FAD nucleotidohydrolase, EC 3.6.1.18, 3.6.1.9
   FAD + H2O => FMN + AMP + 2 H+  (cytosol)